One subsystem of ecModel_batch (SysBioChalmers/EnzymeConstrained_humanModels), a genome-scale metabolic model of Homo sapiens: 404 reactions and 126 genes (part 1 of 2).

- ATP [mitochondria] + H2O [mitochondria] + 6.6934e-07 prot_Q9BY32 [extracellular] => AMP [mitochondria] + H+ [mitochondria] + PPi [mitochondria]. (No1), encoded by ITPA.
- ADP + H2O + 3.5935e-06 prot_P49961 => AMP + H+ + Pi in the extracellular. (No1), encoded by ENTPD1.
- ATP [cytosol] + thymidine [cytosol] + 9.8503e-07 prot_P04183 [extracellular] => ADP [cytosol] + dTMP [cytosol] + H+ [cytosol]. (No1), encoded by TK1.
- H2O + UTP + 2.6864e-06 prot_P49961 => H+ + Pi + UDP in the extracellular. (No1), encoded by ENTPD1.
- adenosine + ATP => pmet_HMR_4083 in the mitochondria. (arm), encoded by ADK or DCK.
- 0.00055556 prot_P55263 [extracellular] + pmet_HMR_4083 [mitochondria] => ADP [mitochondria] + AMP [mitochondria] + H+ [mitochondria]. (No1), encoded by ADK.
- 0.00069444 prot_P27707 [extracellular] + pmet_HMR_4083 [mitochondria] => ADP [mitochondria] + AMP [mitochondria] + H+ [mitochondria]. (No2), encoded by DCK.
- GTP + H2O => pmet_HMR_4136 in the extracellular. (arm), encoded by DNM2 or DNM1L or EEF1A2 or DNM1 or ENTPD1 or EFL1 or EEF1A1 or GFM2 or EEF2 or GFM1 or CANT1 or TUFM or ENTPD5 or ENTPD4 or ENTPD6.
- pmet_HMR_4136 + 0.00015873 prot_P50570 => GDP + H+ + Pi in the extracellular. (No1), encoded by DNM2.
- pmet_HMR_4136 + 0.00015873 prot_O00429 => GDP + H+ + Pi in the extracellular. (No2), encoded by DNM1L.
- pmet_HMR_4136 + 0.00015873 prot_Q05639 => GDP + H+ + Pi in the extracellular. (No3), encoded by EEF1A2.
- pmet_HMR_4136 + 0.00015873 prot_Q05193 => GDP + H+ + Pi in the extracellular. (No4), encoded by DNM1.
- 3.4336e-06 prot_P49961 + pmet_HMR_4136 => GDP + H+ + Pi in the extracellular. (No5), encoded by ENTPD1.
- pmet_HMR_4136 + 0.00015873 prot_Q7Z2Z2 => GDP + H+ + Pi in the extracellular. (No6), encoded by EFL1.
- pmet_HMR_4136 + 0.00015873 prot_P68104 => GDP + H+ + Pi in the extracellular. (No7), encoded by EEF1A1.
- pmet_HMR_4136 + 0.00015873 prot_Q969S9 => GDP + H+ + Pi in the extracellular. (No8), encoded by GFM2.
- pmet_HMR_4136 + 0.00015873 prot_P13639 => GDP + H+ + Pi in the extracellular. (No9), encoded by EEF2.
- pmet_HMR_4136 + 0.00015873 prot_Q96RP9 => GDP + H+ + Pi in the extracellular. (No10), encoded by GFM1.
- 1.1671e-06 prot_Q8WVQ1 + pmet_HMR_4136 => GDP + H+ + Pi in the extracellular. (No11), encoded by CANT1.
- pmet_HMR_4136 + 0.00015873 prot_P49411 => GDP + H+ + Pi in the extracellular. (No12), encoded by TUFM.
- 7.2527e-08 prot_O75356 + pmet_HMR_4136 => GDP + H+ + Pi in the extracellular. (No13), encoded by ENTPD5.
- 1.1671e-06 prot_Q9Y227 + pmet_HMR_4136 => GDP + H+ + Pi in the extracellular. (No14), encoded by ENTPD4.
- 1.1671e-06 prot_O75354 + pmet_HMR_4136 => GDP + H+ + Pi in the extracellular. (No15), encoded by ENTPD6.
- ATP + cytidine => pmet_HMR_4180 in the cytosol. (arm), encoded by UCK1 or UCK2 or UCKL1.
- 8.6806e-05 prot_Q9HA47 [extracellular] + pmet_HMR_4180 [cytosol] => ADP [cytosol] + CMP [cytosol] + H+ [cytosol]. (No1), encoded by UCK1.
- 8.6806e-05 prot_Q9BZX2 [extracellular] + pmet_HMR_4180 [cytosol] => ADP [cytosol] + CMP [cytosol] + H+ [cytosol]. (No2), encoded by UCK2.
- 8.6806e-05 prot_Q9NWZ5 [extracellular] + pmet_HMR_4180 [cytosol] => ADP [cytosol] + CMP [cytosol] + H+ [cytosol]. (No3), encoded by UCKL1.
- ATP + H+ + sulfate => pmet_HMR_4185 in the cytosol. (arm), encoded by PAPSS1 or PAPSS2.
- pmet_HMR_4185 [cytosol] + 6.3131e-05 prot_O43252 [extracellular] => adenylyl sulfate [cytosol] + PPi [cytosol]. (No1), encoded by PAPSS1.
- adenylyl sulfate + ATP => pmet_HMR_4186 in the cytosol. (arm), encoded by PAPSS1 or PAPSS2.
- 6.3131e-05 prot_O43252 [extracellular] + pmet_HMR_4186 [cytosol] => ADP [cytosol] + H+ [cytosol] + PAPS [cytosol]. (No1), encoded by PAPSS1.
- 6.3131e-05 prot_O95340 [extracellular] + pmet_HMR_4186 [cytosol] => ADP [cytosol] + H+ [cytosol] + PAPS [cytosol]. (No2), encoded by PAPSS2.
- pmet_HMR_4185 [cytosol] + 6.3131e-05 prot_O95340 [extracellular] => adenylyl sulfate [cytosol] + PPi [cytosol]. (No2), encoded by PAPSS2.
- H2O + IDP => pmet_HMR_4342 in the extracellular. (arm), encoded by ENTPD1 or CANT1 or ENTPD5 or ENTPD4 or ENTPD6.
- 3.4766e-06 prot_P49961 + pmet_HMR_4342 => H+ + IMP + Pi in the extracellular. (No1), encoded by ENTPD1.
- 1.1671e-06 prot_Q8WVQ1 + pmet_HMR_4342 => H+ + IMP + Pi in the extracellular. (No2), encoded by CANT1.
- 7.2527e-08 prot_O75356 + pmet_HMR_4342 => H+ + IMP + Pi in the extracellular. (No3), encoded by ENTPD5.
- 1.1671e-06 prot_Q9Y227 + pmet_HMR_4342 => H+ + IMP + Pi in the extracellular. (No4), encoded by ENTPD4.
- 1.1671e-06 prot_O75354 + pmet_HMR_4342 => H+ + IMP + Pi in the extracellular. (No5), encoded by ENTPD6.
- ATP [mitochondria] + thymidine [mitochondria] + 9.8503e-07 prot_O00142 [extracellular] => ADP [mitochondria] + dTMP [mitochondria] + H+ [mitochondria]. (No1), encoded by TK2.
- ATP [mitochondria] + deoxyguanosine [mitochondria] + 9.2593e-05 prot_Q16854 [extracellular] => ADP [mitochondria] + dGMP [mitochondria] + H+ [mitochondria]. (No1), encoded by DGUOK.
- ATP [cytosol] + deoxyadenosine [cytosol] + 1.5432e-06 prot_P00813 [extracellular] => ADP [cytosol] + dAMP [cytosol] + H+ [cytosol]. (No1), encoded by ADA.
- dAMP [cytosol] + dATP [cytosol] + 3.1584e-07 prot_Q9Y6K8 [extracellular] => 2 dADP [cytosol]. (reversible) (No1), encoded by AK5.
- 2 dADP [cytosol] + 3.1584e-07 prot_Q9Y6K8 [extracellular] => dAMP [cytosol] + dATP [cytosol]. (No1), encoded by AK5.
- 0.3 dATP + 0.2 dCTP + 0.2 dGTP + 0.3 dTTP => pmet_HMR_7160 in the cytosol. (arm), encoded by (POLE4 and POLE3) or (POLD1 and POLD3 and POLD2 and POLD4) or (POLA2 and POLA1) or (POLA2 and POLD1 and POLD3 and POLE2 and POLA1 and POLD2 and POLE4 and POLE3 and POLD4 and POLE) or REV3L or POLQ or POLB or POLI or RFC5 or TENT4A or POLK or POLM or MYBBP1A or POLG or POLL or POLH or POLG2.
- pmet_HMR_7160 [cytosol] + 0.0067751 prot_Q9NR33 [extracellular] + 0.0067751 prot_Q9NRF9 [extracellular] => DNA [cytosol] + PPi [cytosol]. (No1), encoded by POLE4 and POLE3.
- DNA + H2O => pmet_HMR_7163 in the cytosol. (arm), encoded by (RAD1 and RAD9A) or ENSG00000164053 or TREX1.
- pmet_HMR_7163 [cytosol] + 0.0010643 prot_O60671 [extracellular] + 0.0010643 prot_Q99638 [extracellular] => 0.3 dAMP [cytosol] + 0.2 dCMP [cytosol] + 0.2 dGMP [cytosol] + 0.3 dTMP [cytosol] + H+ [cytosol]. (No1), encoded by RAD1 and RAD9A.
- dCMP [cytosol] + H2O [cytosol] + 2.8935e-07 prot_P32321 [extracellular] => dUMP [cytosol] + NH3 [cytosol]. (No1), encoded by DCTD.
- ATP [cytosol] + dUMP [cytosol] + 5.787e-05 prot_P23919 [extracellular] => ADP [cytosol] + dUDP [cytosol]. (reversible) (No1), encoded by DTYMK.
- dUDP [cytosol] + H2O [cytosol] + 4.2735e-06 prot_P33316 [extracellular] => dUMP [cytosol] + H+ [cytosol] + Pi [cytosol]. (No1), encoded by DUT.
- ADP [cytosol] + dUDP [cytosol] + 5.787e-05 prot_P23919 [extracellular] => ATP [cytosol] + dUMP [cytosol]. (No1), encoded by DTYMK.
- dCMP [cytosol] + dGTP [cytosol] + 3.8052e-06 prot_P30085 [extracellular] => dCDP [cytosol] + dGDP [cytosol]. (reversible) (No1), encoded by CMPK1.
- dCDP [cytosol] + H2O [cytosol] + 2.9869e-05 prot_Q9H773 [extracellular] => dCMP [cytosol] + H+ [cytosol] + Pi [cytosol]. (No1), encoded by DCTPP1.
- dCMP [cytosol] + dCTP [cytosol] + 3.8052e-06 prot_P30085 [extracellular] => 2 dCDP [cytosol]. (reversible) (No1), encoded by CMPK1.
- dCDP [cytosol] + UDP [cytosol] + 1.4775e-06 prot_P30085 [extracellular] => dCTP [cytosol] + UMP [cytosol]. (No1), encoded by CMPK1.
- dCTP [cytosol] + UMP [cytosol] + 1.4775e-06 prot_P30085 [extracellular] => dCDP [cytosol] + UDP [cytosol]. (reversible) (No1), encoded by CMPK1.
- dCDP [cytosol] + dGDP [cytosol] + 1.4775e-06 prot_P30085 [extracellular] => dCMP [cytosol] + dGTP [cytosol]. (No1), encoded by CMPK1.
- dATP [cytosol] + dCMP [cytosol] + 3.8052e-06 prot_P30085 [extracellular] => dADP [cytosol] + dCDP [cytosol]. (reversible) (No1), encoded by CMPK1.
- dADP [cytosol] + UDP [cytosol] + 1.4775e-06 prot_P30085 [extracellular] => dATP [cytosol] + UMP [cytosol]. (No1), encoded by CMPK1.
- dATP [cytosol] + UMP [cytosol] + 1.4775e-06 prot_P30085 [extracellular] => dADP [cytosol] + UDP [cytosol]. (reversible) (No1), encoded by CMPK1.
- dADP [cytosol] + dCDP [cytosol] + 1.4775e-06 prot_P30085 [extracellular] => dATP [cytosol] + dCMP [cytosol]. (No1), encoded by CMPK1.
- CMP [cytosol] + dATP [cytosol] + 2.1368e-06 prot_P30085 [extracellular] => CDP [cytosol] + dADP [cytosol]. (reversible) (No1), encoded by CMPK1.
- CDP [cytosol] + GDP [cytosol] + 7.3099e-06 prot_P30085 [extracellular] => CMP [cytosol] + GTP [cytosol]. (No1), encoded by CMPK1.
- ADP [cytosol] + CDP [cytosol] + 1.4775e-06 prot_P30085 [extracellular] => ATP [cytosol] + CMP [cytosol]. (No1), encoded by CMPK1.
- 0.18 ADP + 0.3 CDP + 0.34 GDP + 0.18 UDP => pmet_HMR_7162 in the cytosol. (arm), encoded by (POLR3G or POLR3GL) and (PAPOLA or PAPOLG or TENT2) and (TUT7 or TUT4 or TUT1) and POLR2J and POLR3B and POLR2B and POLR3E and POLR1H and POLR1A and POLR2E and POLRMT and POLR2F and POLR3H and POLR2C and POLR2I and MTPAP and POLR1B and POLR3F and POLR1E and POLR2D and POLR2K and POLR3A and POLR3K and POLR2H and POLR2G and POLR3D and POLR1C and POLR2L and ENSG00000181222 and POLR3C and ENSG00000186184.
- 0.0015432 prot_O15318 [extracellular] + pmet_HMR_7162 [cytosol] => Pi [cytosol] + RNA [cytosol]. (No1), encoded by POLR3G.
- H2O + RNA => pmet_HMR_7164 in the cytosol. (arm), encoded by (RAD1 and RAD9A) or ENSG00000164053 or TREX1.
- 0.0010643 prot_O60671 [extracellular] + 0.0010643 prot_Q99638 [extracellular] + pmet_HMR_7164 [cytosol] => 0.18 AMP [cytosol] + 0.3 CMP [cytosol] + 0.34 GMP [cytosol] + H+ [cytosol] + 0.18 UMP [cytosol]. (No1), encoded by RAD1 and RAD9A.
- CTP [cytosol] + UMP [cytosol] + 1.4775e-06 prot_P30085 [extracellular] => CDP [cytosol] + UDP [cytosol]. (reversible) (No1), encoded by CMPK1.
- CDP [cytosol] + UDP [cytosol] + 1.4775e-06 prot_P30085 [extracellular] => CTP [cytosol] + UMP [cytosol]. (No1), encoded by CMPK1.
- 0.18 ATP + 0.3 CTP + 0.34 GTP + 0.18 UTP => pmet_HMR_7161 in the cytosol. (arm), encoded by (POLR3G or POLR3GL) and (PAPOLA or PAPOLG or TENT2) and (TUT7 or TUT4 or TUT1) and POLR2J and POLR3B and POLR2B and POLR3E and POLR1H and POLR1A and POLR2E and POLRMT and POLR2F and POLR3H and POLR2C and POLR2I and MTPAP and POLR1B and POLR3F and POLR1E and POLR2D and POLR2K and POLR3A and POLR3K and POLR2H and POLR2G and POLR3D and POLR1C and POLR2L and ENSG00000181222 and POLR3C and ENSG00000186184.
- pmet_HMR_7161 [cytosol] + 9.2764e-07 prot_O15318 [extracellular] => PPi [cytosol] + RNA [cytosol]. (No1), encoded by POLR3G.
- pmet_HMR_7161 [cytosol] + 0.00051546 prot_P51003 [extracellular] + 0.00051546 prot_Q9BT43 [extracellular] => PPi [cytosol] + RNA [cytosol]. (No2), encoded by POLR3GL and PAPOLA.
- pmet_HMR_7161 [cytosol] + 0.00051546 prot_Q9BWT3 [extracellular] => PPi [cytosol] + RNA [cytosol]. (No3), encoded by PAPOLG.
- pmet_HMR_7161 [cytosol] + 0.00051546 prot_Q5VYS8 [extracellular] + 0.00051546 prot_Q6PIY7 [extracellular] => PPi [cytosol] + RNA [cytosol]. (No4), encoded by TENT2 and TUT7.
- pmet_HMR_7161 [cytosol] + 0.091174 prot_Q5TAX3 [extracellular] => PPi [cytosol] + RNA [cytosol]. (No5), encoded by TUT4.
- 9.2764e-07 prot_Q9Y535 [extracellular] + pmet_HMR_7161 [cytosol] + 9.2764e-07 prot_O00411 [extracellular] + 9.2764e-07 prot_O14802 [extracellular] + 9.2764e-07 prot_O15160 [extracellular] + 9.2764e-07 prot_O15514 [extracellular] + 9.2764e-07 prot_O95602 [extracellular] + 9.2764e-07 prot_P05423 [extracellular] + 9.2764e-07 prot_P19387 [extracellular] + 9.2764e-07 prot_P19388 [extracellular] + 9.2764e-07 prot_P24928 [extracellular] + 9.2764e-07 prot_P30876 [extracellular] + 9.2764e-07 prot_P36954 [extracellular] + 9.2764e-07 prot_P52434 [extracellular] + 9.2764e-07 prot_P52435 [extracellular] + 9.2764e-07 prot_P53803 [extracellular] + 9.2764e-07 prot_P61218 [extracellular] + 9.2764e-07 prot_P62487 [extracellular] + 9.2764e-07 prot_P62875 [extracellular] + 9.2764e-07 prot_Q9BUI4 [extracellular] + 9.2764e-07 prot_Q9GZS1 [extracellular] + 9.2764e-07 prot_Q9H1D9 [extracellular] + 9.2764e-07 prot_Q9H6E5 [extracellular] + 9.2764e-07 prot_Q9H9Y6 [extracellular] + 9.2764e-07 prot_Q9NVU0 [extracellular] + 9.2764e-07 prot_Q9NVV4 [extracellular] + 9.2764e-07 prot_Q9NW08 [extracellular] + 9.2764e-07 prot_Q9P1U0 [extracellular] + 9.2764e-07 prot_Q9Y2Y1 [extracellular] => PPi [cytosol] + RNA [cytosol]. (No6), encoded by TUT1 and POLR2J and POLR3B and POLR2B and POLR3E and POLR1H and POLR1A and POLR2E and POLRMT and POLR2F and POLR3H and POLR2C and POLR2I and MTPAP and POLR1B and POLR3F and POLR1E and POLR2D and POLR2K and POLR3A and POLR3K and POLR2H and POLR2G and POLR3D and POLR1C and POLR2L and ENSG00000181222 and POLR3C.
- CTP [cytosol] + dCMP [cytosol] + 3.8052e-06 prot_P30085 [extracellular] => CDP [cytosol] + dCDP [cytosol]. (reversible) (No1), encoded by CMPK1.
- CDP [cytosol] + dGDP [cytosol] + 1.4775e-06 prot_P30085 [extracellular] => CMP [cytosol] + dGTP [cytosol]. (No1), encoded by CMPK1.
- dGTP [cytosol] + UMP [cytosol] + 1.4775e-06 prot_P30085 [extracellular] => dGDP [cytosol] + UDP [cytosol]. (reversible) (No1), encoded by CMPK1.
- dGDP [cytosol] + UDP [cytosol] + 1.4775e-06 prot_P30085 [extracellular] => dGTP [cytosol] + UMP [cytosol]. (No1), encoded by CMPK1.
- CMP [cytosol] + dGTP [cytosol] + 2.1368e-06 prot_P30085 [extracellular] => CDP [cytosol] + dGDP [cytosol]. (reversible) (No1), encoded by CMPK1.
- CDP [cytosol] + dCDP [cytosol] + 1.4775e-06 prot_P30085 [extracellular] => CTP [cytosol] + dCMP [cytosol]. (No1), encoded by CMPK1.
- CMP [cytosol] + CTP [cytosol] + 2.1368e-06 prot_P30085 [extracellular] => 2 CDP [cytosol]. (reversible) (No1), encoded by CMPK1.
- 2 CDP [cytosol] + 1.4775e-06 prot_P30085 [extracellular] => CMP [cytosol] + CTP [cytosol]. (No1), encoded by CMPK1.
- CDP [cytosol] + UDP [cytosol] + 1.4775e-06 prot_P30085 [extracellular] => CMP [cytosol] + UTP [cytosol]. (No1), encoded by CMPK1.
- UMP [cytosol] + UTP [cytosol] + 1.4775e-06 prot_P30085 [extracellular] => 2 UDP [cytosol]. (reversible) (No1), encoded by CMPK1.
- dCMP [cytosol] + UTP [cytosol] + 3.8052e-06 prot_P30085 [extracellular] => dCDP [cytosol] + UDP [cytosol]. (reversible) (No1), encoded by CMPK1.
- 2 dCDP [cytosol] + 1.4775e-06 prot_P30085 [extracellular] => dCMP [cytosol] + dCTP [cytosol]. (No1), encoded by CMPK1.
- dCMP [cytosol] + GTP [cytosol] + 5.623e-06 prot_Q9Y6K8 [extracellular] => dCDP [cytosol] + GDP [cytosol]. (reversible) (No1), encoded by AK5.
- dCDP [cytosol] + UDP [cytosol] + 1.4775e-06 prot_P30085 [extracellular] => dCMP [cytosol] + UTP [cytosol]. (No1), encoded by CMPK1.
- CMP [cytosol] + UTP [cytosol] + 2.1368e-06 prot_P30085 [extracellular] => CDP [cytosol] + UDP [cytosol]. (reversible) (No1), encoded by CMPK1.
- CDP [cytosol] + dADP [cytosol] + 1.4775e-06 prot_P30085 [extracellular] => CMP [cytosol] + dATP [cytosol]. (No1), encoded by CMPK1.
- CDP [cytosol] + dCDP [cytosol] + 1.4775e-06 prot_P30085 [extracellular] => CMP [cytosol] + dCTP [cytosol]. (No1), encoded by CMPK1.
- CMP [cytosol] + dCTP [cytosol] + 2.1368e-06 prot_P30085 [extracellular] => CDP [cytosol] + dCDP [cytosol]. (reversible) (No1), encoded by CMPK1.
- dCDP [cytosol] + GDP [cytosol] + 7.3099e-06 prot_Q9Y6K8 [extracellular] => dCMP [cytosol] + GTP [cytosol]. (No1), encoded by AK5.
- GTP [cytosol] + UMP [cytosol] + 1.4775e-06 prot_P30085 [extracellular] => GDP [cytosol] + UDP [cytosol]. (reversible) (No1), encoded by CMPK1.
- 0.0010643 prot_Q8WXE1 [extracellular] + pmet_HMR_7164 [cytosol] => 0.18 AMP [cytosol] + 0.3 CMP [cytosol] + 0.34 GMP [cytosol] + H+ [cytosol] + 0.18 UMP [cytosol]. (No2), encoded by ENSG00000164053.
- 0.0010643 prot_Q9NSU2 [extracellular] + pmet_HMR_7164 [cytosol] => 0.18 AMP [cytosol] + 0.3 CMP [cytosol] + 0.34 GMP [cytosol] + H+ [cytosol] + 0.18 UMP [cytosol]. (No3), encoded by TREX1.
- 0.0015432 prot_P51003 [extracellular] + 0.0015432 prot_Q9BT43 [extracellular] + pmet_HMR_7162 [cytosol] => Pi [cytosol] + RNA [cytosol]. (No2), encoded by POLR3GL and PAPOLA.
- 0.0015432 prot_Q9BWT3 [extracellular] + pmet_HMR_7162 [cytosol] => Pi [cytosol] + RNA [cytosol]. (No3), encoded by PAPOLG.
- 0.0015432 prot_Q5VYS8 [extracellular] + 0.0015432 prot_Q6PIY7 [extracellular] + pmet_HMR_7162 [cytosol] => Pi [cytosol] + RNA [cytosol]. (No4), encoded by TENT2 and TUT7.
- 0.30391 prot_Q5TAX3 [extracellular] + pmet_HMR_7162 [cytosol] => Pi [cytosol] + RNA [cytosol]. (No5), encoded by TUT4.
- 0.0015432 prot_Q9Y535 [extracellular] + 0.0015432 prot_O00411 [extracellular] + 0.0015432 prot_O14802 [extracellular] + 0.0015432 prot_O15160 [extracellular] + 0.0015432 prot_O15514 [extracellular] + 0.0015432 prot_O95602 [extracellular] + 0.0015432 prot_P05423 [extracellular] + 0.0015432 prot_P19387 [extracellular] + 0.0015432 prot_P19388 [extracellular] + 0.0015432 prot_P24928 [extracellular] + 0.0015432 prot_P30876 [extracellular] + 0.0015432 prot_P36954 [extracellular] + 0.0015432 prot_P52434 [extracellular] + 0.0015432 prot_P52435 [extracellular] + 0.0015432 prot_P53803 [extracellular] + 0.0015432 prot_P61218 [extracellular] + 0.0015432 prot_P62487 [extracellular] + 0.0015432 prot_P62875 [extracellular] + 0.0015432 prot_Q9BUI4 [extracellular] + 0.0015432 prot_Q9GZS1 [extracellular] + 0.0015432 prot_Q9H1D9 [extracellular] + 0.0015432 prot_Q9H6E5 [extracellular] + 0.0015432 prot_Q9H9Y6 [extracellular] + 0.0015432 prot_Q9NVU0 [extracellular] + 0.0015432 prot_Q9NVV4 [extracellular] + 0.0015432 prot_Q9NW08 [extracellular] + 0.0015432 prot_Q9P1U0 [extracellular] + 0.0015432 prot_Q9Y2Y1 [extracellular] + pmet_HMR_7162 [cytosol] => Pi [cytosol] + RNA [cytosol]. (No6), encoded by TUT1 and POLR2J and POLR3B and POLR2B and POLR3E and POLR1H and POLR1A and POLR2E and POLRMT and POLR2F and POLR3H and POLR2C and POLR2I and MTPAP and POLR1B and POLR3F and POLR1E and POLR2D and POLR2K and POLR3A and POLR3K and POLR2H and POLR2G and POLR3D and POLR1C and POLR2L and ENSG00000181222 and POLR3C.
- pmet_HMR_7163 [cytosol] + 0.0010643 prot_Q8WXE1 [extracellular] => 0.3 dAMP [cytosol] + 0.2 dCMP [cytosol] + 0.2 dGMP [cytosol] + 0.3 dTMP [cytosol] + H+ [cytosol]. (No2), encoded by ENSG00000164053.
- pmet_HMR_7163 [cytosol] + 0.0010643 prot_Q9NSU2 [extracellular] => 0.3 dAMP [cytosol] + 0.2 dCMP [cytosol] + 0.2 dGMP [cytosol] + 0.3 dTMP [cytosol] + H+ [cytosol]. (No3), encoded by TREX1.
- pmet_HMR_7160 [cytosol] + 0.0067751 prot_P28340 [extracellular] + 0.0067751 prot_P49005 [extracellular] + 0.0067751 prot_Q15054 [extracellular] + 0.0067751 prot_Q9HCU8 [extracellular] => DNA [cytosol] + PPi [cytosol]. (No2), encoded by POLD1 and POLD3 and POLD2 and POLD4.
- pmet_HMR_7160 [cytosol] + 0.0067751 prot_P09884 [extracellular] + 0.0067751 prot_Q14181 [extracellular] => DNA [cytosol] + PPi [cytosol]. (No3), encoded by POLA2 and POLA1.
- pmet_HMR_7160 [cytosol] + 0.0067751 prot_Q9NR33 [extracellular] + 0.0067751 prot_Q9NRF9 [extracellular] + 0.0067751 prot_P28340 [extracellular] + 0.0067751 prot_P49005 [extracellular] + 0.0067751 prot_Q15054 [extracellular] + 0.0067751 prot_Q9HCU8 [extracellular] + 0.0067751 prot_P09884 [extracellular] + 0.0067751 prot_Q14181 [extracellular] + 0.0067751 prot_P56282 [extracellular] + 0.0067751 prot_Q07864 [extracellular] => DNA [cytosol] + PPi [cytosol]. (No4), encoded by POLA2 and POLD1 and POLD3 and POLE2 and POLA1 and POLD2 and POLE4 and POLE3 and POLD4 and POLE.
- pmet_HMR_7160 [cytosol] + 0.0067751 prot_O60673 [extracellular] => DNA [cytosol] + PPi [cytosol]. (No5), encoded by REV3L.
- pmet_HMR_7160 [cytosol] + 0.0067751 prot_O75417 [extracellular] => DNA [cytosol] + PPi [cytosol]. (No6), encoded by POLQ.
- pmet_HMR_7160 [cytosol] + 0.0067751 prot_P06746 [extracellular] => DNA [cytosol] + PPi [cytosol]. (No7), encoded by POLB.
- pmet_HMR_7160 [cytosol] + 0.0067751 prot_Q9UNA4 [extracellular] => DNA [cytosol] + PPi [cytosol]. (No8), encoded by POLI.
- pmet_HMR_7160 [cytosol] + 0.0067751 prot_P40937 [extracellular] => DNA [cytosol] + PPi [cytosol]. (No9), encoded by RFC5.
- pmet_HMR_7160 [cytosol] + 0.0015432 prot_Q5XG87 [extracellular] => DNA [cytosol] + PPi [cytosol]. (No10), encoded by TENT4A.
- pmet_HMR_7160 [cytosol] + 0.0067751 prot_Q9UBT6 [extracellular] => DNA [cytosol] + PPi [cytosol]. (No11), encoded by POLK.
- pmet_HMR_7160 [cytosol] + 0.0067751 prot_Q9NP87 [extracellular] => DNA [cytosol] + PPi [cytosol]. (No12), encoded by POLM.
- pmet_HMR_7160 [cytosol] + 0.0067751 prot_Q9BQG0 [extracellular] => DNA [cytosol] + PPi [cytosol]. (No13), encoded by MYBBP1A.
- pmet_HMR_7160 [cytosol] + 0.0067751 prot_P54098 [extracellular] => DNA [cytosol] + PPi [cytosol]. (No14), encoded by POLG.
- pmet_HMR_7160 [cytosol] + 0.0067751 prot_Q9UGP5 [extracellular] => DNA [cytosol] + PPi [cytosol]. (No15), encoded by POLL.
- pmet_HMR_7160 [cytosol] + 0.0067751 prot_Q9Y253 [extracellular] => DNA [cytosol] + PPi [cytosol]. (No16), encoded by POLH.
- pmet_HMR_7160 [cytosol] + 0.0067751 prot_Q9UHN1 [extracellular] => DNA [cytosol] + PPi [cytosol]. (No17), encoded by POLG2.
- 10-formyl-THF [cytosol] + GAR [cytosol] + 3.7037e-05 prot_P22102 [extracellular] => H+ [cytosol] + N-formyl-GAR [cytosol] + THF [cytosol]. (No1), encoded by GART.
- AMP + H2O => pmet_HMR_7713 in the lysosome. (arm), encoded by NT5C2 or NT5C3A or NT5C or NT5E or NT5C3B or NT5M.
- 9.6117e-07 prot_P49902 [extracellular] + pmet_HMR_7713 [lysosome] => adenosine [lysosome] + Pi [lysosome]. (No1), encoded by NT5C2.
- 9.6117e-07 prot_Q9H0P0 [extracellular] + pmet_HMR_7713 [lysosome] => adenosine [lysosome] + Pi [lysosome]. (No2), encoded by NT5C3A.
- 5.5556e-06 prot_Q8TCD5 [extracellular] + pmet_HMR_7713 [lysosome] => adenosine [lysosome] + Pi [lysosome]. (No3), encoded by NT5C.
- 9.6117e-07 prot_P21589 [extracellular] + pmet_HMR_7713 [lysosome] => adenosine [lysosome] + Pi [lysosome]. (No4), encoded by NT5E.
- 9.6117e-07 prot_Q969T7 [extracellular] + pmet_HMR_7713 [lysosome] => adenosine [lysosome] + Pi [lysosome]. (No5), encoded by NT5C3B.
- 5.5556e-06 prot_Q9NPB1 [extracellular] + pmet_HMR_7713 [lysosome] => adenosine [lysosome] + Pi [lysosome]. (No6), encoded by NT5M.
- H2O + UMP => pmet_HMR_7716 in the lysosome. (arm), encoded by NT5C2 or NT5C3A or NT5C or NT5E or NT5C3B or NT5M.
- 9.6117e-07 prot_P49902 [extracellular] + pmet_HMR_7716 [lysosome] => Pi [lysosome] + uridine [lysosome]. (No1), encoded by NT5C2.
- 9.6117e-07 prot_Q9H0P0 [extracellular] + pmet_HMR_7716 [lysosome] => Pi [lysosome] + uridine [lysosome]. (No2), encoded by NT5C3A.
- 2.8607e-07 prot_Q8TCD5 [extracellular] + pmet_HMR_7716 [lysosome] => Pi [lysosome] + uridine [lysosome]. (No3), encoded by NT5C.
- 9.6117e-07 prot_P21589 [extracellular] + pmet_HMR_7716 [lysosome] => Pi [lysosome] + uridine [lysosome]. (No4), encoded by NT5E.
- 9.6117e-07 prot_Q969T7 [extracellular] + pmet_HMR_7716 [lysosome] => Pi [lysosome] + uridine [lysosome]. (No5), encoded by NT5C3B.
- 2.8607e-07 prot_Q9NPB1 [extracellular] + pmet_HMR_7716 [lysosome] => Pi [lysosome] + uridine [lysosome]. (No6), encoded by NT5M.
- CMP + H2O => pmet_HMR_7721 in the lysosome. (arm), encoded by NT5C2 or NT5C3A or NT5C or NT5E or NT5C3B or NT5M.
- 9.6117e-07 prot_P49902 [extracellular] + pmet_HMR_7721 [lysosome] => cytidine [lysosome] + Pi [lysosome]. (No1), encoded by NT5C2.
- 9.6117e-07 prot_Q9H0P0 [extracellular] + pmet_HMR_7721 [lysosome] => cytidine [lysosome] + Pi [lysosome]. (No2), encoded by NT5C3A.
- 2.8607e-07 prot_Q8TCD5 [extracellular] + pmet_HMR_7721 [lysosome] => cytidine [lysosome] + Pi [lysosome]. (No3), encoded by NT5C.
- 9.6117e-07 prot_P21589 [extracellular] + pmet_HMR_7721 [lysosome] => cytidine [lysosome] + Pi [lysosome]. (No4), encoded by NT5E.
- 9.6117e-07 prot_Q969T7 [extracellular] + pmet_HMR_7721 [lysosome] => cytidine [lysosome] + Pi [lysosome]. (No5), encoded by NT5C3B.
- 2.8607e-07 prot_Q9NPB1 [extracellular] + pmet_HMR_7721 [lysosome] => cytidine [lysosome] + Pi [lysosome]. (No6), encoded by NT5M.
- dTMP + H2O => pmet_HMR_7725 in the lysosome. (arm), encoded by NT5C2 or NT5C3A or NT5C or NT5E or NT5C3B or NT5M.
- 9.6117e-07 prot_P49902 [extracellular] + pmet_HMR_7725 [lysosome] => Pi [lysosome] + thymidine [lysosome]. (No1), encoded by NT5C2.
- 9.6117e-07 prot_Q9H0P0 [extracellular] + pmet_HMR_7725 [lysosome] => Pi [lysosome] + thymidine [lysosome]. (No2), encoded by NT5C3A.
- 4.5687e-05 prot_Q8TCD5 [extracellular] + pmet_HMR_7725 [lysosome] => Pi [lysosome] + thymidine [lysosome]. (No3), encoded by NT5C.
- 9.6117e-07 prot_P21589 [extracellular] + pmet_HMR_7725 [lysosome] => Pi [lysosome] + thymidine [lysosome]. (No4), encoded by NT5E.
- 9.6117e-07 prot_Q969T7 [extracellular] + pmet_HMR_7725 [lysosome] => Pi [lysosome] + thymidine [lysosome]. (No5), encoded by NT5C3B.
- 4.5687e-05 prot_Q9NPB1 [extracellular] + pmet_HMR_7725 [lysosome] => Pi [lysosome] + thymidine [lysosome]. (No6), encoded by NT5M.
- GMP + H2O => pmet_HMR_7728 in the lysosome. (arm), encoded by NT5C2 or NT5C3A or NT5C or NT5E or NT5C3B or NT5M.
- 9.6117e-07 prot_P49902 [extracellular] + pmet_HMR_7728 [lysosome] => guanosine [lysosome] + Pi [lysosome]. (No1), encoded by NT5C2.
- 9.6117e-07 prot_Q9H0P0 [extracellular] + pmet_HMR_7728 [lysosome] => guanosine [lysosome] + Pi [lysosome]. (No2), encoded by NT5C3A.
- 2.8607e-07 prot_Q8TCD5 [extracellular] + pmet_HMR_7728 [lysosome] => guanosine [lysosome] + Pi [lysosome]. (No3), encoded by NT5C.
- 9.6117e-07 prot_P21589 [extracellular] + pmet_HMR_7728 [lysosome] => guanosine [lysosome] + Pi [lysosome]. (No4), encoded by NT5E.
- 9.6117e-07 prot_Q969T7 [extracellular] + pmet_HMR_7728 [lysosome] => guanosine [lysosome] + Pi [lysosome]. (No5), encoded by NT5C3B.
- 2.8607e-07 prot_Q9NPB1 [extracellular] + pmet_HMR_7728 [lysosome] => guanosine [lysosome] + Pi [lysosome]. (No6), encoded by NT5M.
- ADP [cytosol] + GDP [cytosol] + 3.5476e-07 prot_Q9Y6K8 [extracellular] => AMP [cytosol] + GTP [cytosol]. (No1), encoded by AK5.
- ADP [mitochondria] + GDP [mitochondria] + 2.3742e-06 prot_Q9UIJ7 [extracellular] => AMP [mitochondria] + GTP [mitochondria]. (No1), encoded by AK3.
- 2 UDP [cytosol] + 1.4775e-06 prot_P30085 [extracellular] => UMP [cytosol] + UTP [cytosol]. (No1), encoded by CMPK1.
- 2 UDP [nucleus] + 1.4775e-06 prot_P30085 [extracellular] => UMP [nucleus] + UTP [nucleus]. (No1), encoded by CMPK1.
- CTP [nucleus] + UMP [nucleus] + 1.4775e-06 prot_P30085 [extracellular] => CDP [nucleus] + UDP [nucleus]. (reversible) (No1), encoded by CMPK1.
- CDP [nucleus] + UDP [nucleus] + 1.4775e-06 prot_P30085 [extracellular] => CTP [nucleus] + UMP [nucleus]. (No1), encoded by CMPK1.
- ADP + CTP => pmet_HMR_7885 in the nucleus. (arm), encoded by NME1-NME2 or NME1 or NME2.
- 1.213e-06 prot_P15531 [extracellular] + pmet_HMR_7885 [nucleus] => ATP [nucleus] + CDP [nucleus]. (No1), encoded by NME1.
- CDP [nucleus] + dGDP [nucleus] + 1.4775e-06 prot_P30085 [extracellular] => CMP [nucleus] + dGTP [nucleus]. (No1), encoded by CMPK1.
- ADP + dGTP => pmet_HMR_7888 in the nucleus. (arm), encoded by NME1-NME2 or NME1 or NME2.
- 1.9841e-07 prot_P15531 [extracellular] + pmet_HMR_7888 [nucleus] => ATP [nucleus] + dGDP [nucleus]. (No1), encoded by NME1.
- dGDP [nucleus] + UDP [nucleus] + 1.4775e-06 prot_P30085 [extracellular] => dGTP [nucleus] + UMP [nucleus]. (No1), encoded by CMPK1.
- dGTP [nucleus] + UMP [nucleus] + 1.4775e-06 prot_P30085 [extracellular] => dGDP [nucleus] + UDP [nucleus]. (reversible) (No1), encoded by CMPK1.
- dCDP [nucleus] + dGDP [nucleus] + 1.4775e-06 prot_P30085 [extracellular] => dCMP [nucleus] + dGTP [nucleus]. (No1), encoded by CMPK1.
- ADP [nucleus] + dCMP [nucleus] + H+ [nucleus] + 8.5208e-05 prot_P27707 [extracellular] => ATP [nucleus] + deoxycytidine [nucleus]. (No1), encoded by DCK.
- ATP [nucleus] + deoxycytidine [nucleus] + 0.00069444 prot_P27707 [extracellular] => ADP [nucleus] + dCMP [nucleus] + H+ [nucleus]. (reversible) (No1), encoded by DCK.
- dCMP [nucleus] + H+ [nucleus] + UDP [nucleus] + 8.5208e-05 prot_P27707 [extracellular] => deoxycytidine [nucleus] + UTP [nucleus]. (No1), encoded by DCK.
- deoxycytidine [nucleus] + UTP [nucleus] + 0.0015518 prot_P27707 [extracellular] => dCMP [nucleus] + H+ [nucleus] + UDP [nucleus]. (reversible) (No1), encoded by DCK.
- dCMP [nucleus] + dGTP [nucleus] + 3.8052e-06 prot_P30085 [extracellular] => dCDP [nucleus] + dGDP [nucleus]. (reversible) (No1), encoded by CMPK1.
- dCDP [nucleus] + UDP [nucleus] + 1.4775e-06 prot_P30085 [extracellular] => dCTP [nucleus] + UMP [nucleus]. (No1), encoded by CMPK1.
- ADP + dCTP => pmet_HMR_7891 in the nucleus. (arm), encoded by NME1-NME2 or NME1 or NME2.
- 1.9841e-07 prot_P15531 [extracellular] + pmet_HMR_7891 [nucleus] => ATP [nucleus] + dCDP [nucleus]. (No1), encoded by NME1.
- 2 dCDP [nucleus] + 1.4775e-06 prot_P30085 [extracellular] => dCMP [nucleus] + dCTP [nucleus]. (No1), encoded by CMPK1.
- dCMP [nucleus] + dCTP [nucleus] + 3.8052e-06 prot_P30085 [extracellular] => 2 dCDP [nucleus]. (reversible) (No1), encoded by CMPK1.
- dADP [nucleus] + dCDP [nucleus] + 1.4775e-06 prot_P30085 [extracellular] => dATP [nucleus] + dCMP [nucleus]. (No1), encoded by CMPK1.
- ADP + dATP => pmet_HMR_7892 in the nucleus. (arm), encoded by NME1-NME2 or NME1 or NME2.
- 1.9841e-07 prot_P15531 [extracellular] + pmet_HMR_7892 [nucleus] => ATP [nucleus] + dADP [nucleus]. (No1), encoded by NME1.
- dADP [nucleus] + UDP [nucleus] + 1.4775e-06 prot_P30085 [extracellular] => dATP [nucleus] + UMP [nucleus]. (No1), encoded by CMPK1.
- dATP [nucleus] + UMP [nucleus] + 1.4775e-06 prot_P30085 [extracellular] => dADP [nucleus] + UDP [nucleus]. (reversible) (No1), encoded by CMPK1.
- CDP [nucleus] + dADP [nucleus] + 1.4775e-06 prot_P30085 [extracellular] => CMP [nucleus] + dATP [nucleus]. (No1), encoded by CMPK1.

Subsystem: Nucleotide metabolism